De Novo Triacylglycerol Biosynthesis TG(8:0/a-13:0/a-25:0) (SMP0102906, PW103946)

Organism: Mus musculus
Category: Metabolic
Propagated by homology from PW038291

Reactions:
1. NADH + Dihydroxyacetone phosphate + Hydrogen Ion => NAD + Glycerol 3-phosphate; catalyst: Glycerol-3-phosphate dehydrogenase [NAD(+)], cytoplasmic (Gpd1)
2. Octanoyl-CoA + Glycerol 3-phosphate => Coenzyme A + LPA(8:0/0:0); catalyst: Glycerol-3-phosphate acyltransferase 1, mitochondrial (Gpam)
3. Transport: LPA(8:0/0:0) [Mitochondrial Outer Membrane] => LPA(8:0/0:0) [Endoplasmic Reticulum Membrane]
4. LPA(8:0/0:0) + Anteisotridecanoyl-CoA => Coenzyme A + PA(8:0/a-13:0); catalyst: 1-acyl-sn-glycerol-3-phosphate acyltransferase beta (Agpat2)
5. Water + PA(8:0/a-13:0) => DG(8:0/a-13:0/0:0) + Phosphate; catalyst: Phosphatidate phosphatase LPIN1 (Lpin1)
6. DG(8:0/a-13:0/0:0) + Anteisopentacosanoyl-CoA => Coenzyme A + TG(8:0/a-13:0/a-25:0); catalyst: Diacylglycerol O-acyltransferase 1 (Dgat1)

Linked pathways:
Glycolysis via Dihydroxyacetone phosphate

Proteins:
Diacylglycerol O-acyltransferase 1 (Dgat1, Q9Z2A7); Glycerol-3-phosphate acyltransferase 1, mitochondrial (Gpam, Q61586); Phosphatidate phosphatase LPIN1 (Lpin1, Q91ZP3); 1-acyl-sn-glycerol-3-phosphate acyltransferase beta (Agpat2, Q8K3K7); Glycerol-3-phosphate dehydrogenase [NAD(+)], cytoplasmic (Gpd1, P13707)

Metabolites:
Anteisopentacosanoyl-CoA; Anteisotridecanoyl-CoA; Coenzyme A; DG(8:0/a-13:0/0:0); Dihydroxyacetone phosphate; Glycerol 3-phosphate; Hydrogen Ion; LPA(8:0/0:0); NAD; NADH; Octanoyl-CoA; PA(8:0/a-13:0); Phosphate; TG(8:0/a-13:0/a-25:0); Water

Description:
A triglyceride (TG, triacylglycerol, TAG, or triacylglyceride) is an ester derived from glycerol and three fatty acids. Triglycerides are the main constituents of body fat in humans and other animals, as well as vegetable fat. They are also present in the blood to enable the bidirectional transference of adipose fat and blood glucose from the liver, and are a major component of human skin oils (Wikipedia). De novo biosynthesis of triglycerides is also known as the phosphatidic acid pathway, and it is mainly associated with the liver and adipose tissue. All membrane-localized enzymes are coloured dark green in the image. First, dihydroxyacetone phosphate (or glycerone phosphate) from glycolysis is used by the cytosolic enzyme glycerol-3-phosphate dehydrogenase [NAD(+)] to synthesize sn-glycerol 3-phosphate. Second, the mitochondrial outer membrane enzyme glycerol-3-phosphate acyltransferase esterifies an acyl-group to the sn-1 position of sn-glycerol 3-phosphate to form 1-acyl-sn-glycerol 3-phosphate (lysophosphatidic acid or LPA). The next three steps are localized to the endoplasmic reticulum membrane. The enzyme 1-acyl-sn-glycerol-3-phosphate acyltransferase converts LPA into phosphatidic acid (1,2-diacyl-sn-glycerol 3-phosphate) by esterifying an acyl-group to the sn-2 position of the glycerol backbone. Next, magnesium-dependent phosphatidate phosphatase catalyzes the conversion of phosphatidic acid into diacylglycerol. Last, the enzyme diacylglycerol O-acyltransferase synthesizes triacylglycerol from diacylglycerol and a fatty acyl-CoA.

References:
PMID 8944226